Folate biosynthesis in an organism or community that the file does not name
Subsystem of GFM_MEintmetabat3163_SEED_model (celawson87/reverseEcology), a genome-scale metabolic model of an organism or community that the file does not name. It holds 3 reactions and 2 genes.
The model file names no subsystems; reactions are grouped by the subsystem or pathway that their identifiers have in BiGG, VMH, KEGG or MetaCyc, so a group may be only a fragment of its pathway.

1. Tetrahydrofolate:L-glutamate gamma-ligase (ADP-forming) (rxn00689_c0), EC 6.3.2.17
   ATP + Tetrahydrofolate + L-Glutamate => H+ + Phosphate + THF-L-glutamate + ADP  (cytosol_0)
   Genes: kb|g.236116.CDS.1244 and kb|g.236116.CDS.1244

2. 2-Amino-4-hydroxy-6-(erythro-1,2,3-trihydroxypropyl) (rxn03167_c0), EC 3.1.3.1
   3 H2O + 7,8-Dihydroneopterin 3'-triphosphate => 3 H+ + 3 Phosphate + Dihydroneopterin  (cytosol_0)
   Genes: kb|g.236116.CDS.1525

3. 7,8-dihydropteroate:L-glutamate ligase (ADP-forming) (rxn01603_c0), EC 6.3.2.17
   Dihydropteroate + ATP + L-Glutamate => H+ + Dihydrofolate + Phosphate + ADP  (cytosol_0)
   Genes: kb|g.236116.CDS.1244 and kb|g.236116.CDS.1244

Genes: kb|g.236116.CDS.1244, kb|g.236116.CDS.1525